filtered-Reactions.tbl (DriesClose/Validation-PaRMMoSaHN): ethanol degradation I
Organism: an organism or community that the file does not name
19 reactions and 6 genes.

- NAD + Ethanol <-> H+ + NADH + Acetaldehyde in the cytosol. Ethanol:NAD+ oxidoreductase (EC 1.1.1.1), encoded by OCPOBL_06535 or OCPOBL_08295 or OCPOBL_15640. KEGG R00754; MetaNetX MNXR95725.
- NAD + CoA + Acetaldehyde <-> H+ + NADH + Acetyl-CoA in the cytosol. acetaldehyde:NAD+ oxidoreductase (CoA-acetylating) (EC 1.2.1.10), encoded by OCPOBL_06535 or OCPOBL_08295 or OCPOBL_15640. KEGG R00228; MetaNetX MNXR95210.
- NAD + Glycerol <-> H+ + NADH + D-Glyceraldehyde in the cytosol. Glycerol:NAD+ oxidoreductase (EC 1.1.1.1), encoded by OCPOBL_02805 or OCPOBL_03470 or OCPOBL_06535 or OCPOBL_08295 or OCPOBL_15640. KEGG R01036; MetaNetX MNXR95709.
- NAD + CoA + Butanal <-> H+ + NADH + Butyryl-CoA in the cytosol. butanal:NAD+ oxidoreductase (CoA-acylating) (EC 1.2.1.57), encoded by OCPOBL_06535 or OCPOBL_08295 or OCPOBL_15640. KEGG R01172; MetaNetX MNXR96320.
- NAD + Retinol <-> H+ + NADH + Retinal in the cytosol. Retinol:NAD+ oxidoreductase (EC 1.1.1.1), encoded by OCPOBL_06535 or OCPOBL_08295 or OCPOBL_15640. KEGG R02124; MetaNetX MNXR103439.
- H+ + NADH + Propanal <-> NAD + Optal in the cytosol. Propane-1,3-diol:NAD+ 1-oxidoreductase (EC 1.1.1.1), encoded by OCPOBL_06535 or OCPOBL_08295 or OCPOBL_10960 or OCPOBL_15640. KEGG R02377; MetaNetX MNXR95727.
- NAD + 2-phenylethanol <-> H+ + NADH + alpha-Tolualdehyde in the cytosol. Phenylethylalcohol:NAD+ oxidoreductase (EC 1.1.1.1), encoded by OCPOBL_06535 or OCPOBL_08295 or OCPOBL_15640. KEGG R02611; MetaNetX MNXR95722.
- NAD + Tyrosol <-> H+ + NADH + 4-Hydroxyphenylacetaldehyde in the cytosol. 4-Hydroxyphenylethanol:NAD+ oxidoreductase (EC 1.1.1.1), encoded by OCPOBL_06535 or OCPOBL_08295 or OCPOBL_15640. KEGG R04304; MetaNetX MNXR108795.
- NAD + 5beta-Cholestane-3alpha,7alpha,26-triol <-> H+ + NADH + 3alpha,7alpha-Dihydroxy-5beta-cholestan-26-al in the cytosol. rxn03282 (EC 1.1.1.1), encoded by OCPOBL_06535 or OCPOBL_08295 or OCPOBL_15640. KEGG R04805; MetaNetX MNXR109129.
- NAD + 3,4-Dihydroxyphenylethyleneglycol <-> H+ + NADH + 3,4-Dihydroxymandelaldehyde in the cytosol. 3,4-Dihydroxyphenylethyleneglycol:NAD+ oxidoreductase (EC 1.1.1.1), encoded by OCPOBL_06535 or OCPOBL_08295 or OCPOBL_15640. KEGG R04880; MetaNetX MNXR94833.
- NAD + Isoamyl alcohol <-> H+ + NADH + 3-Methylbutanal in the cytosol. 3-Methylbutanol:NAD(P) oxidoreductase (EC 1.1.1.1), encoded by OCPOBL_06535 or OCPOBL_08295 or OCPOBL_15640. MetaNetX MNXR95720.
- NAD + 1-Naphthalenemethanol <-> H+ + NADH + 1-Naphthaldehyde in the cytosol. 1-hydroxymethylnaphthalene:NAD+ oxidoreductase (EC 1.1.1.1), encoded by OCPOBL_06535 or OCPOBL_08295 or OCPOBL_15640. KEGG R06917; MetaNetX MNXR110642.
- NAD + (2-Naphthyl)methanol <-> H+ + NADH + 2-Naphthaldehyde in the cytosol. (2-naphthyl)methanol:NAD+ oxidoreductase (EC 1.1.1.1), encoded by OCPOBL_06535 or OCPOBL_08295 or OCPOBL_15640. KEGG R06927; MetaNetX MNXR110652.
- H+ + NADH + Chloral hydrate -> H2O + NAD + Trichloroethanol in the cytosol. Trichloroethanol:NAD+ oxidoreductase (EC 1.1.1.1), encoded by OCPOBL_06535 or OCPOBL_08295 or OCPOBL_15640. KEGG R07105; MetaNetX MNXR110813.
- H+ + NADH + Aldophosphamide <-> NAD + Alcophosphamide in the cytosol. alcophosphamide:NAD+ oxidoreductase (EC 1.1.1.1), encoded by OCPOBL_06535 or OCPOBL_08295 or OCPOBL_15640. KEGG R08281; MetaNetX MNXR111836.
- NAD + 2-Phenyl-1,3-propanediol monocarbamate <-> H+ + NADH + 3-Carbamoyl-2-phenylpropionaldehyde in the cytosol. 2-phenyl-1,3-propanediol monocarbamate:NAD+ oxidoreductase (EC 1.1.1.1), encoded by OCPOBL_06535 or OCPOBL_08295 or OCPOBL_15640. KEGG R08306; MetaNetX MNXR111858.
- NAD + 4-Hydroxy-5-phenyltetrahydro-1,3-oxazin-2-one <-> H+ + NADH + 5-Phenyl-1,3-oxazinane-2,4-dione in the cytosol. 4-hydroxy-5-phenyltetrahydro-1,3-oxazin-2-one:NAD+ oxidoreductase (EC 1.1.1.1), encoded by OCPOBL_06535 or OCPOBL_08295 or OCPOBL_15640. KEGG R08310; MetaNetX MNXR111862.
- NAD + trans-3-Chloro-2-propene-1-ol <-> H+ + NADH + 3-Chloroallyl aldehyde in the cytosol. trans-3-Chloro-2-propene-1-ol:NAD+ oxidoreductase (EC 1.1.1.1), encoded by OCPOBL_06535 or OCPOBL_08295 or OCPOBL_15640. KEGG R05233; MetaNetX MNXR109409.
- NAD + cis-3-Chloro-2-propene-1-ol <-> H+ + NADH + cis-3-Chloroallyl aldehyde in the cytosol. cis-3-Chloro-2-propene-1-ol:NAD+ oxidoreductase (EC 1.1.1.1), encoded by OCPOBL_06535 or OCPOBL_08295 or OCPOBL_15640. KEGG R05234; MetaNetX MNXR109410.

Genes: OCPOBL_06535, OCPOBL_08295, OCPOBL_15640, OCPOBL_02805, OCPOBL_03470, OCPOBL_10960